Cardiolipin Biosynthesis CL(16:0/18:0/22:5(7Z,10Z,13Z,16Z,19Z)/22:5(7Z,10Z,13Z,16Z,19Z)) (SMP0077341, PW078357)

Organism: Bos taurus
Category: Metabolic

Summary
Cardiolipin (CL) is an important component of the inner mitochondrial membrane where it constitutes about 20% of the total lipid composition. It is essential for the optimal function of numerous enzymes that are involved in mitochondrial energy metabolism. (Wikipedia) Cardiolipin biosynthesis occurs mainly in the mitochondria, but there also exists an alternative synthesis route for CDP-diacylglycerol that takes place in the endoplasmic reticulum. This second route may supplement this pathway. All membrane-localized enzymes are coloured dark green in the image. First, dihydroxyacetone phosphate (or glycerone phosphate) from glycolysis is used by the cytosolic enzyme glycerol-3-phosphate dehydrogenase [NAD(+)] to synthesize sn-glycerol 3-phosphate. Second, the mitochondrial outer membrane enzyme glycerol-3-phosphate acyltransferase esterifies an acyl-group to the sn-1 position of sn-glycerol 3-phosphate to form 1-acyl-sn-glycerol 3-phosphate (lysophosphatidic acid or LPA). Third, the enzyme 1-acyl-sn-glycerol-3-phosphate acyltransferase converts LPA into phosphatidic acid (PA or 1,2-diacyl-sn-glycerol 3-phosphate) by esterifying an acyl-group to the sn-2 position of the glycerol backbone. PA is then transferred to the inner mitochondrial membrane to continue cardiolipin synthesis. Fourth, magnesium-dependent phosphatidate cytidylyltransferase catalyzes the conversion of PA into CDP-diacylglycerol. Fifth, CDP-diacylglycerol--glycerol-3-phosphate 3-phosphatidyltransferase synthesizes phosphatidylglycerophosphate (PGP). Sixth, phosphatidylglycerophosphatase and protein-tyrosine phosphatase dephosphorylates PGP to form phosphatidylglycerol (PG). Last, cardiolipin synthase catalyzes the synthesis of cardiolipin by transferring a phosphatidyl group from a second CDP-diacylglycerol to PG. It requires a divalent metal cation cofactor.

Proteins
Glycerol-3-phosphate dehydrogenase [NAD(+)], cytoplasmic (GPD1, Q5EA88); Phosphatidate cytidylyltransferase 2 (CDS2, A0JNC1); Dihydroxyacetone phosphate acyltransferase (GNPAT, A4IF87); CDP-diacylglycerol--glycerol-3-phosphate 3-phosphatidyltransferase, mitochondrial (PGS1, Q2KJ28); CRLS1 protein (CRLS1, A5PJS7); Protein tyrosine phosphatase, mitochondrial 1 (PTPMT1, Q2NKZ7); 1-acyl-sn-glycerol-3-phosphate acyltransferase delta (AGPAT4, Q5E9R2)

Metabolites
CDP-DG(16:0/18:0); CDP-DG(22:5(7Z,10Z,13Z,16Z,19Z)/22:5(7Z,10Z,13Z,16Z,19Z)); CL(16:0/18:0/22:5(7Z,10Z,13Z,16Z,19Z)/22:5(7Z,10Z,13Z,16Z,19Z)); Coenzyme A; Cytidine monophosphate; Cytidine triphosphate; Dihydroxyacetone phosphate; Glycerol 3-phosphate; Hydrogen Ion; LPA(16:0/0:0); NAD; NADH; PA(16:0/18:0); PG(16:0/18:0); PGP(16:0/18:0); Palmityl-CoA; Phosphate; Pyrophosphate; Stearoyl-CoA; Water

Reactions and transport
1. NADH + Dihydroxyacetone phosphate + Hydrogen Ion => NAD + Glycerol 3-phosphate; enzyme: Glycerol-3-phosphate dehydrogenase [NAD(+)], cytoplasmic (GPD1)
2. Palmityl-CoA + Glycerol 3-phosphate => Coenzyme A + LPA(16:0/0:0); enzyme: Dihydroxyacetone phosphate acyltransferase (GNPAT)
3. Stearoyl-CoA + LPA(16:0/0:0) => Coenzyme A + PA(16:0/18:0); enzyme: 1-acyl-sn-glycerol-3-phosphate acyltransferase delta (AGPAT4)
4. Transport: PA(16:0/18:0) [Mitochondrial Outer Membrane] => PA(16:0/18:0) [Mitochondrial Inner Membrane]
5. Cytidine triphosphate + PA(16:0/18:0) => CDP-DG(16:0/18:0) + Pyrophosphate; enzyme: Phosphatidate cytidylyltransferase 2 (CDS2); EC 2.7.7.41
6. CDP-DG(16:0/18:0) + Glycerol 3-phosphate => Cytidine monophosphate + PGP(16:0/18:0); enzyme: CDP-diacylglycerol--glycerol-3-phosphate 3-phosphatidyltransferase, mitochondrial (PGS1); EC 2.7.8.5
7. Water + PGP(16:0/18:0) => PG(16:0/18:0) + Phosphate; enzyme: Protein tyrosine phosphatase, mitochondrial 1 (PTPMT1)
8. PG(16:0/18:0) + CDP-DG(22:5(7Z,10Z,13Z,16Z,19Z)/22:5(7Z,10Z,13Z,16Z,19Z)) => Cytidine monophosphate + CL(16:0/18:0/22:5(7Z,10Z,13Z,16Z,19Z)/22:5(7Z,10Z,13Z,16Z,19Z)); enzyme: CRLS1 protein (CRLS1)

Linked pathways
Glycolysis via Dihydroxyacetone phosphate